2'-deoxy-alpha-D-ribose 1-phosphate degradation in an organism or community that the file does not name
Subsystem of Leptolyngbya_sp.O-77 (paromita98/RECONSTRUCTION-OF-GENOME-SCALE-METABOLIC-MODEL), a genome-scale metabolic model of an organism or community that the file does not name. It holds 6 reactions and 4 genes.

- Ribose 1-phosphate <-> ribose-5-phosphate in the cytosol. D-Ribose 1,5-phosphomutase (EC 5.4.2.2, 2.7.5.1), encoded by NZ_AP017367_1_5402901_5401276. MetaNetX MNXR106810.
- NAD + CoA + Butanal <-> H+ + NADH + Butyryl-CoA in the cytosol. butanal:NAD+ oxidoreductase (CoA-acylating) (EC 1.2.1.57), encoded by NZ_AP017367_1_4647429_4644829. KEGG R01172; MetaNetX MNXR96320.
- deoxyribose-1-phosphate <-> deoxyribose-5-phosphate in the cytosol. 2-Deoxy-D-ribose 1-phosphate 1,5-phosphomutase (EC 5.4.2.7, 2.7.5.6), no gene assigned. KEGG R02749; MetaNetX MNXR103116.
- deoxyribose-5-phosphate <-> Acetaldehyde + Glyceraldehyde3-phosphate in the cytosol. 2-deoxy-D-ribose-5-phosphate acetaldehyde-lyase (D-glyceraldehyde-3-phosphate-forming) (EC 4.1.2.4), encoded by NZ_AP017367_1_1348843_1349511. KEGG R01066; MetaNetX MNXR97787.
- NAD + CoA + Acetaldehyde <-> H+ + NADH + Acetyl-CoA in the cytosol. acetaldehyde:NAD+ oxidoreductase (CoA-acetylating) (EC 1.2.1.10), encoded by NZ_AP017367_1_4647429_4644823. KEGG R00228; MetaNetX MNXR95210.
- Ribose 1-phosphate <-> alpha-D-Ribose 5-phosphate in the cytosol. D-Ribose 1,5-phosphomutase (EC 5.4.2.2, 2.7.5.1), encoded by NZ_AP017367_1_5402901_5401276.

Genes: NZ_AP017367_1_4647429_4644823, NZ_AP017367_1_5402901_5401276, NZ_AP017367_1_1348843_1349511, NZ_AP017367_1_4647429_4644829